Terpenoid backbone biosynthesis in Arabidopsis thaliana
Subsystem of AraRoot (ssbio/AraRoot), a genome-scale metabolic model of Arabidopsis thaliana. It holds 22 reactions and 38 genes.
The model file names no subsystems; reactions are grouped by the subsystem or pathway that their identifiers have in BiGG, VMH, KEGG or MetaCyc, so a group may be only a fragment of its pathway.

- 2 H+ + 2 NADPH + HMG-CoA -> 2 NADP + CoA + Mevalonic acid in the cytosol. (R)-Mevalonate:NADP+ oxidoreductase (CoA acylating), encoded by HMG1 or HMG2.
- Mevalonic acid + ATP -> 5-phosphomevalonate + ADP in the cytosol. ATP:(R)-mevalonate 5-phosphotransferase, encoded by MK.
- 5-phosphomevalonate + ATP -> 5-diphosphomevalonate + ADP in the cytosol. ATP:(R)-5-phosphomevalonate phosphotransferase, encoded by AT1G31910.
- 5-diphosphomevalonate + ATP -> CO2 + Isopentenyldiphosphate + Phosphate + ADP in the cytosol. ATP:(R)-5-diphosphomevalonate carboxy-lyase (dehydrating), no gene assigned.
- Isopentenyldiphosphate -> DMAPP in the cytosol. Isopentenyl-diphosphate delta3-delta2-isomerase, encoded by IPP2 or IPP1.
- 2 H+ + 2 NADPH + HMG-CoA -> 2 NADP + CoA + Mevalonic acid in the compartment p. (R)-Mevalonate:NADP+ oxidoreductase (CoA acylating), encoded by HMG1 or HMG2.
- H+ + NADPH + 1-deoxy-D-xylulose5-phosphate -> NADP + 2-C-methyl-D-erythritol4-phosphate in the compartment p. 1-Deoxy-D-xylulose-5-phosphate isomeroreductase, encoded by DXR.
- CTP + 2-C-methyl-D-erythritol4-phosphate -> PPi + 4--cytidine5-diphospho-2-C-methyl-D-erythritol in the compartment p. CTP: 2-C-Methyl-D-erythritol 4-phosphate cytidylyltransferase, encoded by ISPD.
- ATP + 4--cytidine5-diphospho-2-C-methyl-D-erythritol -> ADP + 2-phospho-4--cytidine5-diphospho-2-C-methyl-D-erythritol in the compartment p. ATP: 4-(Cytidine 5'-diphospho)-2-C-methyl-D-erythritol, encoded by CDPMEK.
- 2-phospho-4--cytidine5-diphospho-2-C-methyl-D-erythritol -> CMP + 2-C-methyl-D-erythritol2-4-cyclodiphosphate in the compartment p. 2-Phospho-4-(cytidine 5'-diphospho)-2-C-methyl-D-erythritol, encoded by ISPF.
- 2 Reducedferredoxin + 2-C-methyl-D-erythritol2-4-cyclodiphosphate -> 2 Oxidizedferredoxin + H2O + 1-Hydroxy-2-methyl-2-butenyl 4-diphosphate in the compartment p. (E)-4-hydroxy-3-methylbut-2-en-1-yl-diphosphate:oxidized ferredoxinoxidoreductase (hydrating), encoded by HDS.
- H+ + NADPH + 1-Hydroxy-2-methyl-2-butenyl 4-diphosphate -> H2O + NADP + Isopentenyldiphosphate in the compartment p. isopentenyl-diphosphate:NAD(P)+ oxidoreductase, no gene assigned.
- Isopentenyldiphosphate -> DMAPP in the compartment p. Isopentenyl-diphosphate delta3-delta2-isomerase, encoded by IPP2 or IPP1.
- Isopentenyldiphosphate + DMAPP -> Geranyldiphosphate + PPi in the compartment p. Dimethylallyl-diphosphate:isopentenyl-diphosphate, encoded by GGPS6 or AT2G18620 or GGPS4 or GGPS2 or GPS1 or AT3G14510 or AT3G14530 or GGPS3 or AT3G20160 or AT3G29430 or AT3G32040 or FPS2 or GGPS1 or GGR or FPS1.
- Isopentenyldiphosphate + Geranyldiphosphate <-> Farnesyldiphosphate + PPi in the compartment p. Geranyl-diphosphate:isopentenyl-diphosphate geranyltrans-transferase, encoded by GGPS6 or AT2G18620 or GGPS4 or GGPS2 or AT3G14510 or AT3G14530 or GGPS3 or AT3G20160 or AT3G29430 or AT3G32040 or FPS2 or GGPS1 or GGR or FPS1.
- Isopentenyldiphosphate + Farnesyldiphosphate -> Geranylgeranyl diphosphate + PPi in the compartment p. trans,trans-Farnesyl-diphosphate:isopentenyl-diphosphate, encoded by GGPS6 or AT2G18620 or GGPS4 or GGPS2 or AT3G14510 or AT3G14530 or GGPS3 or AT3G20160 or AT3G29430 or AT3G32040 or GGPS1 or GGR.
- 3 NADPH + 3 H+ + Geranylgeranyl diphosphate -> 3 NADP + Phytyl diphosphate in the compartment p. rxn01487, encoded by AT1G74470.
- 10 Isopentenyldiphosphate + Farnesyldiphosphate <-> 10 PPi + Dehydrodolichol diphosphate in the compartment p. (2E,6E)-farnesyl-diphosphate:isopentenyl-diphosphate cistransferase (adding 10-55 isopentenyl units), encoded by LEW1 or cPT1 or AT2G23400 or CPT or cPT4 or cPT5 or cPT6 or AT5G58784 or cPT8 or cPT9.
- H2O + NAD + Isopentenyldiphosphate -> H+ + NADH + 1-Hydroxy-2-methyl-2-butenyl 4-diphosphate in the compartment p. 1-hydroxy-2-methyl-2-(E)-butenyl 4-diphosphate reductase (ipdp), no gene assigned.
- H+ + NADPH + 1-Hydroxy-2-methyl-2-butenyl 4-diphosphate -> H2O + NADP + DMAPP in the compartment p. dimethyallyl diphosphate:NADP+ oxidoreductase, no gene assigned.
- H+ + NADH + 1-Hydroxy-2-methyl-2-butenyl 4-diphosphate -> H2O + NAD + DMAPP in the compartment p. 1-hydroxy-2-methyl-2-(E)-butenyl 4-diphosphate reductase (dmpp), encoded by HDR.
- NADPH + 5 H+ + Geranylgeranyl diphosphate -> NADP + Phytyl diphosphate in the cytosol. rxn01487, encoded by AT1G74470.